Citric acid cycle in Helicobacter pylori India7
Subsystem of AGORA2 Helicobacter pylori India7, a genome-scale metabolic model of Helicobacter pylori India7, version 2.01. It holds 15 reactions and 16 genes.
Reactions are grouped by the subsystem they have in other AGORA2 strains.

reaction | equation | compartment | EC | gene rule | PMID
aconitase (half-reaction A, Citrate hydro-lyase) | Citrate <=> cis-Aconitate + H2O | cytoplasm | 4.2.1.3 | HPIN_RS02650 | -
aconitase (half-reaction B, Isocitrate hydro-lyase) | cis-Aconitate + H2O <=> Isocitrate | cytoplasm | 4.2.1.3 | HPIN_RS02650 | -
Isocitrate Dehydrogenase (NADP) | Isocitrate + NADP+ => 2-Oxoglutarate + CO2 + NADPH | cytoplasm | 1.1.1.42 | 907238.3.26_7.peg | -
2-oxoglutarate synthase (rev) | CO2 + Reduced ferredoxin + Succinyl-CoA <=> 2-Oxoglutarate + CoA + Oxidized ferredoxin + H+ | cytoplasm | 1.2.7.3 | 907238.3.781_17.peg or 907238.3.782_15.peg or 907238.3.783_14.peg | -
Oxaloacetate synthase, reversible | Citrate + CoA + H+ <=> Acetyl-CoA + H2O + Oxaloacetate | cytoplasm | 2.3.3.1, 2.3.3.3, 4.1.3.7 | 907238.3.25.peg | -
(S)-Malate:FAD oxidoreductase | FAD + L-malate <=> FADH2 + Oxaloacetate | cytoplasm | 1.1.5.4 | HPIN_RS00430 or WP_000061448.1 | -
ITP oxaloacetate carboxy lyase adding ITP phosphoenolpyruvate forming, irreversible | ITP(3-) + Oxaloacetate => CO2 + IDP(3-) + Phosphoenolpyruvate | cytoplasm | - | HPIN_RS02340 | -
succinate dehyrdogenase | FADH2 + Ubiquinone-8 <=> FAD + Ubiquinol-8 | cytoplasm | 1.3.99.1 | HPIN_RS05910 and HPIN_RS05905 | -
fumarate reductase | Fumarate + Menaquinol 8 => Menaquinone 8 + Succinate | cytoplasm | 1.3.99.1 | 907238.3.1229_25.peg or 907238.3.1230_22.peg | -
Malate dehydrogenase (menaquinone 8 as acceptor) | L-malate + Menaquinone 8 => Menaquinol 8 + Oxaloacetate | cytoplasm | 1.1.5.4 | 907238.3.84_40.peg | -
succinate dehydrogenase | FAD + Succinate <=> FADH2 + Fumarate | cytoplasm | 1.3.5.2 | (HPIN_RS05905 and HPIN_RS05910 and unknown gene) or WP_000706036.1 | -
fumarate reductase | 2-Demethylmenaquinol 8 + Fumarate => 2-Demethylmenaquinone 8 + Succinate | cytoplasm | 1.3.99.1 | 907238.3.1229_25.peg or 907238.3.1230_22.peg | -
fumarate reductase | Fumarate + Ubiquinol-8 => Ubiquinone-8 + Succinate | cytoplasm | 1.3.99.1 | - | -
Fumarase | Fumarate + H2O <=> L-malate | cytoplasm | 4.2.1.2 | 907238.3.1383_36.peg | -
Malate dehydrogenase (ubiquinone 8 as acceptor) | L-malate + Ubiquinone-8 => Oxaloacetate + Ubiquinol-8 | cytoplasm | 1.1.5.4 | 907238.3.84_40.peg | -

Genes: HPIN_RS02650, 907238.3.1229_25.peg, 907238.3.1230_22.peg, 907238.3.1383_36.peg, 907238.3.26_7.peg, HPIN_RS00430, WP_000061448.1, 907238.3.84_40.peg, HPIN_RS02340, 907238.3.25.peg, 907238.3.781_17.peg, 907238.3.782_15.peg, 907238.3.783_14.peg, HPIN_RS05905, HPIN_RS05910, WP_000706036.1